One subsystem of 267747.3 (emmamglass/PATHGENN), a genome-scale metabolic model of Cutibacterium acnes KPA171202: 3 reactions and 3 genes.
The model file names no subsystems; reactions are grouped by the subsystem or pathway that their identifiers have in BiGG, VMH, KEGG or MetaCyc, so a group may be only a fragment of its pathway.
Gene identifiers with a prefix, such as fnu:FN1424, appear to be sequence matches in KEGG and can belong to other species.

reaction | equation | compartment | EC | gene rule | PMID
Acyl-Coa Oxidase | Hexanoyl-CoA + O2 → H2O2 + (2E)-Hexenoyl-CoA | cytosol | 1.3.3.6 | fnu:FN1424 or gtn:GTNG_3338 or cdo:CDOO_09020 | -
Acyl-Coa Oxidase | Myristoyl-CoA + O2 → H2O2 + (2E)-Tetradecenoyl-CoA | cytosol | 1.3.3.6 | cdo:CDOO_09020 | -
Acyl-Coa Oxidase | O2 + Palmitoyl-CoA → H2O2 + (2E)-Hexadecenoyl-CoA | cytosol | 1.3.3.6 | cdo:CDOO_09020 | -

Subsystem: fatty acid beta-oxidation II (peroxisome)